1196160.3 (emmamglass/PATHGENN): Inositol phosphate metabolism
Organism: Listeria monocytogenes serotype 4b str. 81-0592
11 reactions and 16 genes.
The model file names no subsystems; reactions are grouped by the subsystem or pathway that their identifiers have in BiGG, VMH, KEGG or MetaCyc, so a group may be only a fragment of its pathway.
Identifiers like liv:LIV_1702 are KEGG genes, often of other species, which seem to stand in for this genome's matching genes.

1. scyllo-inositol:NADP+ oxidoreductase, EC 1.1.1.-, 1.1.1.371
   scyllo-Inositol + NADP ⇌ NADPH + H+ + 2-Inosose  (cytosol)
   Genes: liv:LIV_1702 or bco:Bcell_0482 or lmf:LMOf2365_2191 or chit:FW415_06790

2. 2,4,6/3,5-Pentahydroxycyclohexanone hydro-lyase, EC 4.2.1.44
   2-Inosose → DKDI + H2O  (cytosol)
   Genes: aalg:AREALGSMS7_04003 or eav:EH197_20120 or aua:M673_18910

3. 2,4,6/3,5-pentahydroxycyclohexanone 2-isomerase, EC 5.3.99.-, 5.3.99.11
   (2R,3R,4S,5S,6R)-2,3,4,5,6-pentahydroxycyclohexanone ⇌ 2-Inosose  (cytosol)
   Genes: bami:KSO_000740

4. Scyllo-Inositol:Nad+ Oxidoreductase, EC 1.1.1.-, 1.1.1.370
   scyllo-Inositol + NAD ⇌ NADH + H+ + 2-Inosose  (cytosol)
   Genes: bkw:BkAM31D_22510

5. 1D-myo-Inositol 1-phosphate phosphohydrolase, EC 3.1.3.25
   Inositol 1-phosphate + H2O → L-Inositol + Phosphate  (cytosol)
   Genes: eat:EAT1b_2794 or lmf:LMOf2365_1083

6. 1D-myo-Inositol 4-phosphate phosphohydrolase, EC 3.1.3.25
   Inositol 4-phosphate + H2O → Phosphate + L-Inositol  (cytosol)
   Genes: eat:EAT1b_2794 or lmf:LMOf2365_1083

7. ATP:5-dehydro-2-deoxy-D-gluconate 6-phosphotransferase, EC 2.7.1.92
   5-Dehydro-2-deoxy-D-gluconate + ATP ⇌ DKHP + ADP + H+  (cytosol)
   Genes: lmf:LMOf2365_0397

8. 2-Deoxy-5-Keto-D-Gluconic Acid 6-Phosphate Dihydroxyacetone Phosphate-Lyase, EC 4.1.2.29
   DKHP ⇌ Glycerone-phosphate + 3-Oxopropanoate  (cytosol)
   Genes: lmo:lmo2556

9. D-Chiro-Inositol:Nad+ Oxidoreductase, EC 1.1.1.18, 1.1.1.369
   (+)-chiro-inositol + NAD ⇌ (2R,3R,4S,5S,6R)-2,3,4,5,6-pentahydroxycyclohexanone + NADH + H+  (cytosol)
   Genes: rbz:B9057_15570

10. 3D-(3,5/4)-Trihydroxycyclohexane-1,2-Dione Acylhydrolase (Decyclizing), EC 3.7.1.-, 3.7.1.22
   5-Deoxy glucuronic acid + H+ → H2O + DKDI  (cytosol)
   Genes: lmf:LMOf2365_0398

11. 5-Deoxy-Glucuranate Isomerase, EC 5.3.1.-
   5-Deoxy glucuronic acid ⇌ DKH  (cytosol)
   Genes: lmf:LMOf2365_0396